One subsystem of 173.210 (emmamglass/PATHGENN), a genome-scale metabolic model of Leptospira interrogans: 8 reactions and 14 genes.
The model file names no subsystems; reactions are grouped by the subsystem or pathway that their identifiers have in BiGG, VMH, KEGG or MetaCyc, so a group may be only a fragment of its pathway.
Identifiers like lic:LIC_10160 are KEGG genes, often of other species, which seem to stand in for this genome's matching genes.

reaction | equation | compartment | EC | gene rule | PMID
Malate Dehydrogenase (Oxaloacetate Decarboxylating) (Nadp+) | L-Malate + NADP <=> NADPH + CO2 + Pyruvate | cytosol | 1.1.1.40 | lic:LIC_10160 | -
NTP:pyruvate O2-phosphotransferase | NTP + Pyruvate <=> NDP + Phosphoenolpyruvate + H+ | cytosol | 2.7.1.40 | lil:LA_2924 or lil:LB_353 | -
(R)-Lactate:ferricytochrome-c 2-oxidoreductase | 2 Cytochrome c3+ + D-Lactate <=> Pyruvate + 2 H+ + 2 Cytochrome c2+ | cytosol | 1.1.2.4 | rle:RL0959 | -
Glyoxalase Ii | (R)-S-Lactoylglutathione + H2O <=> D-Lactate + GSH + H+ | cytosol | 3.1.2.6 | barb:AOA66_0944 or ccl:Clocl_1669 or lil:LA_2116 or tni:TVNIR_1685 or efal:FH779_04580 or mew:MSWAN_2205 | -
(R)-S-Lactoylglutathione methylglyoxal-lyase (isomerizing) | (R)-S-Lactoylglutathione <=> GSH + 2-Oxopropanal | cytosol | 4.4.1.5 | lic:LIC_12328 or bjs:MY9_2859 | -
Acylphosphatase | H2O + Acetylphosphate => Phosphate + Acetate + H+ | cytosol | 3.6.1.7 | lil:LA_3975 | -
ATP:acetate adenylyltransferase | ATP + Acetate => Acetyl adenylate + PPi | cytosol | 6.2.1.1 | lis:LIL_13507 | -
Acetyl Adenylate:Coa Acetyltransferase | CoA + Acetyl adenylate <=> AMP + Acetyl-CoA + H+ | cytosol | 6.2.1.1 | lis:LIL_13507 | -

Subsystem: Pyruvate metabolism